Skeletal Muscle ['T3(81437)'] (ACabbia/tissueModels-distance): Oxidative Phosphorylation
Organism: an organism or community that the file does not name
8 reactions and 100 genes.
The model file names no subsystems; reactions are grouped by the subsystem or pathway that their identifiers have in BiGG, VMH, KEGG or MetaCyc, so a group may be only a fragment of its pathway.

reaction | equation | compartment | EC | gene rule | PMID
PPAm: inorganic diphosphatase | H2O + diphosphate(3-) => H+ + 2 phosphate | mitochondrion | 3.6.1.1 | HGNC:28883 | -
TRDR: thioredoxin reductase (NADPH) | H+ + NADPH(4-) + thioredoxin disulfide => NADP(3-) + thioredoxin | cytoplasm | 1.6.4.5, 1.8.1.9 | HGNC:12437 | -
ATPS4m: ATP synthase (four protons for one ATP) | ADP(3-) [mitochondrion] + 4 H+ [mitochondrial intermembrane space] + phosphate [mitochondrion] => ATP(4-) [mitochondrion] + H2O [mitochondrion] + 3 H+ [mitochondrion] | several | 3.6.3.14 | (HGNC:13213 and HGNC:14247 and HGNC:18799 and HGNC:8016 and HGNC:823 and HGNC:830 and HGNC:833 and HGNC:837 and HGNC:838 and HGNC:840 and HGNC:842 and HGNC:845 and HGNC:846 and HGNC:847 and HGNC:848 and HGNC:850) or (HGNC:14247 and HGNC:8016 and HGNC:823 and HGNC:830 and HGNC:833 and HGNC:837 and HGNC:838 and HGNC:840 and HGNC:841 and HGNC:845 and HGNC:846 and HGNC:847 and HGNC:848) or (HGNC:14247 and HGNC:8016 and HGNC:823 and HGNC:830 and HGNC:833 and HGNC:837 and HGNC:838 and HGNC:840 and HGNC:842 and HGNC:845 and HGNC:846 and HGNC:847 and HGNC:848) or (HGNC:14247 and HGNC:8016 and HGNC:823 and HGNC:830 and HGNC:833 and HGNC:837 and HGNC:838 and HGNC:840 and HGNC:843 and HGNC:845 and HGNC:846 and HGNC:847 and HGNC:848) | -
FADH2ETC: Complex II reaction for respiratory chain | FADH2(2-) + coenzyme Q10 => FAD + ubiquinol-10 | mitochondrion | - | (HGNC:3481 and HGNC:3482 and HGNC:3483) or (HGNC:3481 and HGNC:3482) | -
CYOR_u10m: ubiquinol-6 cytochrome c reductase, Complex III | 2 ferricytochrome c [mitochondrion] + 2 H+ [mitochondrion] + ubiquinol-10 [mitochondrion] => 2 ferrocytochrome c [mitochondrion] + 4 H+ [mitochondrial intermembrane space] + coenzyme Q10 [mitochondrion] | several | - | HGNC:12582 and HGNC:12585 and HGNC:12586 and HGNC:12587 and HGNC:12590 and HGNC:2579 and HGNC:29594 and HGNC:30862 and HGNC:30863 and HGNC:7427 | -
CYOOm3: cytochrome c oxidase, mitochondrial Complex IV | 4 ferrocytochrome c [mitochondrion] + 7.9 H+ [mitochondrion] + dioxygen [mitochondrion] => 4 ferricytochrome c [mitochondrion] + 2 H2O [mitochondrion] + 4 H+ [mitochondrial intermembrane space] | several | - | HGNC:16232 and HGNC:2265 and HGNC:2267 and HGNC:2269 and HGNC:2277 and HGNC:2279 and HGNC:2280 and HGNC:2285 and HGNC:2287 and HGNC:2288 and HGNC:2289 and HGNC:2291 and HGNC:2292 and HGNC:2294 and HGNC:24380 and HGNC:24381 and HGNC:24382 and HGNC:7419 and HGNC:7421 and HGNC:7422 | -
NADH2_u10m: NADH dehydrogenase, mitochondrial | 5 H+ [mitochondrion] + NADH(2-) [mitochondrion] + coenzyme Q10 [mitochondrion] => 4 H+ [mitochondrial intermembrane space] + NAD(1-) [mitochondrion] + ubiquinol-10 [mitochondrion] | several | - | (HGNC:17194 and HGNC:20371 and HGNC:20372 and HGNC:23987 and HGNC:30242 and HGNC:7455 and HGNC:7456 and HGNC:7458 and HGNC:7459 and HGNC:7460 and HGNC:7461 and HGNC:7462 and HGNC:7683 and HGNC:7684 and HGNC:7685 and HGNC:7686 and HGNC:7687 and HGNC:7688 and HGNC:7690 and HGNC:7691 and HGNC:7692 and HGNC:7693 and HGNC:7694 and HGNC:7695 and HGNC:7696 and HGNC:7697 and HGNC:7698 and HGNC:7699 and HGNC:7700 and HGNC:7701 and HGNC:7702 and HGNC:7703 and HGNC:7704 and HGNC:7705 and HGNC:7706 and HGNC:7707 and HGNC:7708 and HGNC:7710 and HGNC:7711 and HGNC:7712 and HGNC:7713 and HGNC:7714 and HGNC:7715 and HGNC:7716 and HGNC:7717 and HGNC:7719) or (HGNC:17194 and HGNC:20371 and HGNC:23987 and HGNC:30242 and HGNC:7455 and HGNC:7456 and HGNC:7458 and HGNC:7459 and HGNC:7460 and HGNC:7461 and HGNC:7462 and HGNC:7683 and HGNC:7684 and HGNC:7685 and HGNC:7686 and HGNC:7687 and HGNC:7688 and HGNC:7690 and HGNC:7691 and HGNC:7692 and HGNC:7693 and HGNC:7694 and HGNC:7695 and HGNC:7696 and HGNC:7697 and HGNC:7698 and HGNC:7699 and HGNC:7700 and HGNC:7701 and HGNC:7702 and HGNC:7703 and HGNC:7704 and HGNC:7705 and HGNC:7706 and HGNC:7707 and HGNC:7708 and HGNC:7710 and HGNC:7711 and HGNC:7712 and HGNC:7713 and HGNC:7714 and HGNC:7715 and HGNC:7716 and HGNC:7717 and HGNC:7719) | -
r0205: sn-Glycerol-3-phosphate:(acceptor) 2-oxidoreductase Glycerophospholipid metabolism EC:1.1.5.3 | sn-glycerol 3-phosphate(2-) + coenzyme Q10 => glycerone phosphate(2-) + ubiquinol-10 | mitochondrion | - | HGNC:4456 | -